blankName (kaist-sbml/BtaSBML2964): Sphingolipid metabolism
Organism: Homo sapiens
131 reactions and 134 genes.

reaction | equation | compartment | EC | gene rule | PMID
Palmitoyl-CoA:L-serine C-palmitoyltransferase (decarboxylating) | H+ + palmitoyl-CoA + serine -> 3-dehydrosphinganine + CO2 + CoA | cytosol | 2.3.1.50 | SPTLC1 and SPTLC2 and SPTLC3 | 17023427, 9363775, 17331073, 11242114, 10722674, 12704216, 1317856
Sphinganine:NADP+ 3-oxidoreductase | 3-dehydrosphinganine + H+ + NADPH -> NADP+ + sphinganine | cytosol | 1.1.1.102 | KDSR | 15328338, 1317856
ATP:sphinganine 1-phosphotransferase | ATP + sphinganine -> ADP + H+ + sphinganine-1-phosphate | cytosol | 2.7.1.91 | SPHK2 or DBP or SPHK1 | 10947957, 10751414, 10802064, 11410609, 2061324
3-sn-phosphatidate phosphohydrolase | H2O + sphinganine-1-phosphate -> Pi + sphinganine | cytosol | 3.1.3.4 | PLPP1 or LPIN2 or LPIN3 or LPIN1 or PLPP2 or PLPP3 | 12411432, 12815058, 7575445
MAR00750 | sphinganine + acyl-CoA pool -> CoA + dihydroceramide pool + H+ | cytosol | 2.3.1.24 | CERS4 or CERS5 or CERS2 or CERS3 or CERS6 or CERS1 | 16793762, 16100120, 18165233, 1317856, 9655376
dihydroceramide,ferrocytochrome b5:oxygen oxidoreductase (C4-hydroxylating) | dihydroceramide pool + H+ + NADPH + O2 -> H2O + NADP+ + phytoceramide pool | cytosol | 1.14.-.- | DEGS1 or DEGS2 | 15063729
Phytoceramide amidohydrolase | H2O + phytoceramide pool -> phytosphingosine + fatty acid pool | cytosol | 3.5.1.23 | ACER3 or ASAH1 or ACER1 or ACER2 or ASAH2 | 11356846
Sphingosine Kinase 1 | ATP + phytosphingosine -> ADP + H+ + Phytosphingosine-1-Phosphate | cytosol | - | SPHK1 | -
Sphingosine-1-Phosphate Lyase 1 (Phytosphingosine-1-Phosphate, Cytosol) | Phytosphingosine-1-Phosphate -> ethanolamine-phosphate + 2-Hydroxyhexadecanal | cytosol | - | - | -
Sphinganine-1-phosphate pamlmitaldehyde-lyase | ethanolamine-phosphate + hexadecanal -> sphinganine-1-phosphate | cytosol | 4.1.2.27 | SGPL1 | 8558101, 11018465, 2061324, 5432798
N-acylsphingosine amidohydrolase | dihydroceramide pool + H2O <-> sphinganine + fatty acid pool | cytosol | 3.5.1.23 | ACER3 or ASAH1 or ACER1 or ACER2 or ASAH2 | 12133002, 4475632, 5810070
MAR00754 | dihydroceramide pool + H+ + NADPH + O2 -> ceramide pool + 2 H2O + NADP+ | cytosol | 1.14.-.- | DEGS1 or DEGS2 | 11937514, 9188692, 16137923, 9312549, 9677340, 8449895, 10880336, 10722759, 11937514, 8449895, 11937514, 10722759, 11937514, 8449895, 10880336, 10722759, 10880336
ceramide:phosphatidylcholine cholinephosphotransferase | ceramide pool + PC-LD pool -> 1,2-diacylglycerol-LD-PC pool + SM pool | cytosol | 2.7.8.27 | SGMS2 or SGMS1 | 17449912, 14685263, 19233134, 4339164, 4817756, 17982138
Sphingomyelin cholinephosphohydrolase | H2O + SM pool -> ceramide pool + H+ + phosphocholine | cytosol | 3.1.4.12 | SMPD3 or SMPD2 or SMPD4 or SMPD1 or ENPP7 | 10823942, 12885774, 37279
acyl-CoA:sphingosine N-acyltransferase | ceramide pool + CoA + H+ -> sphingosine + acyl-CoA pool | cytosol | 2.3.1.24 | CERS4 or CERS5 or CERS2 or CERS3 or CERS6 or CERS1 | 17713573, 1317856, 9655376
ATP:sphingosine 1-phosphotransferase | ATP + sphingosine -> ADP + H+ + sphingosine-1-phosphate | cytosol | 2.7.1.91 | SPHK2 or DBP or SPHK1 | 10947957, 10751414, 10802064, 11410609, 2061324
3-sn-phosphatidate phosphohydrolase | H2O + sphingosine-1-phosphate -> Pi + sphingosine | cytosol | 3.1.3.4 | PLPP1 or LPIN2 or LPIN3 or LPIN1 or PLPP2 or PLPP3 | 9705349
sphingosine-1-phosphate palmitaldehyde-lyase (phosphoethanolamine-forming) | sphingosine-1-phosphate -> ethanolamine-phosphate + hexadecenal | cytosol | 4.1.2.27 | SGPL1 | 18558101, 11018465, 2061324, 5432798
hexadecanal:NADP+ delta2-oxidoreductase | H+ + hexadecenal + NADPH -> hexadecanal + NADP+ | cytosol | 1.3.1.27 | - | -
ATP:ceramide 1-phosphotransferase | ATP + ceramide pool -> ADP + ceramide-1P pool + H+ | cytosol | 2.7.1.138 | CERK | 11956206
3-sn-phosphatidate phosphohydrolase | ceramide-1P pool + H2O -> ceramide pool + Pi | cytosol | 3.1.3.4 | PLPP1 or LPIN2 or PLPPR2 or PLPPR4 or PLPPR3 or LPIN3 or LPIN1 or PLPP2 or PLPP5 or PLPP3 or PLPP4 | 8403799
UDP-glucose:N-acylsphingosine D-glucosyltransferase | ceramide pool + UDP-glucose -> glucosylceramide pool + H+ + UDP | cytosol | 2.4.1.80 | UGCG | 10856719
D-Glucosyl-N-acylsphingosine glucohydrolase | glucosylceramide pool + H2O -> ceramide pool + glucose | cytosol | 3.2.1.45 | GBA2 or GBA1 or GBA3 | 12133002, 4475632, 5810070
Ceramide Diffusion | ceramide pool [extracellular] <-> ceramide pool [cytosol] | several | - | - | -
MAR08245 | H2O + SM pool -> sphingosylphosphorylcholine + fatty acid pool | cytosol | - | - | -
MAR08246 | H2O + sphingosylphosphorylcholine -> H+ + phosphocholine + sphingosine | cytosol | 3.1.4.12 | SMPD3 or SMPD2 or SMPD4 or SMPD1 or ENPP7 | -
MAR08219 | dihydroceramide pool + NADP+ -> ceramide pool + H+ + NADPH | cytosol | - | DEGS1 or DEGS2 | -
MAR08220 | dihydroceramide pool + FAD -> ceramide pool + FADH2 | cytosol | - | DEGS1 or DEGS2 | -
MAR03238 | dihydroceramide pool + H+ + NADH + O2 -> ceramide pool + 2 H2O + NAD+ | cytosol | - | - | 10722759, 10880336, 11937514, 8449895
Sphingolipid C-4 Hydroxylase (Des2) | dihydroceramide pool + H+ + NADPH + O2 -> H2O + NADP+ + Phytoceramide | cytosol | - | DEGS2 | -
MAR00763 | CDP-choline + ceramide pool <-> CMP + H+ + SM pool | endoplasmic reticulum | 2.7.8.3 | - | 10856719, 13610834
3-sn-phosphatidate phosphohydrolase | H2O + sphingosine-1-phosphate -> Pi + sphingosine | extracellular | 3.1.3.4 | PLPP1 or PLPP2 or PLPP3 | 9705349
UDP-alpha-D-galactose:beta-D-glucosyl-(1<->1)-ceramide 4-beta-D-galactosyltransferase | glucosylceramide pool + UDP-galactose -> H+ + LacCer pool + UDP | Golgi apparatus | 2.4.1.- | B3GNT3 | -
MAR08148 | LacCer pool + UDP-galactose -> globotriaosylceramide + H+ + UDP | Golgi apparatus | 2.4.1.228 | A4GALT | -
MAR08149 | globotriaosylceramide + UDP-N-acetyl-D-galactosamine -> globoside + H+ + UDP | Golgi apparatus | 2.4.1.79 | B3GALNT1 | -
MAR08150 | globoside + UDP-galactose -> galactosylgloboside + H+ + UDP | Golgi apparatus | 2.4.1.- | B3GALT5 | -
MAR08151 | galactosylgloboside + UDP-N-acetylglucosamine -> glcnac-gal-globoside + H+ + UDP | Golgi apparatus | 2.4.1.- | B3GNT3 | -
MAR08152 | glcnac-gal-globoside + UDP-galactose -> gal-glcnac-gal-globoside + H+ + UDP | Golgi apparatus | 2.4.1.- | B3GNT3 | -
MAR08155 | CMP-N-acetylneuraminate + galactosylgloboside -> CMP + H+ + sialyl-galactosylgloboside | Golgi apparatus | 2.4.99.4 | ST3GAL1 or ST3GAL4 or ST3GAL2 | -
MAR08156 | CMP-N-acetylneuraminate + sialyl-galactosylgloboside -> CMP + H+ + sialyl(1,3)-sialyl(2,6)-galactosylgloboside | Golgi apparatus | 2.4.99.- | ST6GALNAC2 | -
MAR08159 | CMP-N-acetylneuraminate + sialyl-galactosylgloboside -> CMP + H+ + sialyl(2,3)-sialyl(2,6)-galactosylgloboside | Golgi apparatus | 2.4.99.- | ST6GALNAC2 | -
MAR08162 | CMP-N-acetylneuraminate + sialyl-galactosylgloboside -> CMP + disialylgalactosylgloboside + H+ | Golgi apparatus | 2.4.99.8 | ST8SIA1 | -
MAR08221 | galactosylgloboside + GDP-L-fucose -> fucosyl-galactosylgloboside + GDP + H+ | Golgi apparatus | 2.4.1.69 | FUT1 or FUT2 | -
MAR08194 | globoside + N-acetylgalactosamine -> beta-GalNAc-globoside + H2O | Golgi apparatus | 2.4.1.- | B3GNT3 | -
MAR08198 | globoside + UDP-N-acetyl-D-galactosamine -> alpha-GalNAc-globoside + H+ + UDP | Golgi apparatus | 2.4.1.88 | GBGT1 | -
MAR08249 | globotriaosylceramide + UDP-galactose -> galthcrm heparan sulfate + H+ + UDP | Golgi apparatus | 2.4.1.- | B3GNT3 | -
MAR08250 | galthcrm heparan sulfate + UDP-galactose -> galgalthcrm heparan sulfate + H+ + UDP | Golgi apparatus | 2.4.1.- | B3GNT3 | -
MAR08251 | galgalthcrm heparan sulfate + UDP-galactose -> galgalgalthcrm heparan sulfate + H+ + UDP | Golgi apparatus | 2.4.1.- | B3GNT3 | -
MAR08165 | LacCer pool + UDP-N-acetyl-D-galactosamine -> GA2 + H+ + UDP | Golgi apparatus | 2.4.1.92 | B4GALNT1 | -
MAR08166 | GA2 + UDP-galactose -> GA1 + H+ + UDP | Golgi apparatus | 2.4.1.62 | B3GALT4 | -
MAR08167 | CMP-N-acetylneuraminate + GA1 -> CMP + GM1b + H+ | Golgi apparatus | 2.4.99.4 | ST3GAL1 or ST3GAL4 or ST3GAL2 | -
MAR08168 | CMP-N-acetylneuraminate + GM1b -> CMP + GD1alpha + H+ | Golgi apparatus | 2.4.99.-, 2.4.99.7 | ST6GALNAC5 or ST6GALNAC4 or ST6GALNAC6 or ST6GALNAC3 | -
MAR08169 | CMP-N-acetylneuraminate + GD1alpha -> CMP + GT1aalpha + H+ | Golgi apparatus | 2.4.99.- | ST6GALNAC2 | -
MAR08170 | CMP-N-acetylneuraminate + GT1aalpha -> CMP + GQ1balpha + H+ | Golgi apparatus | 2.4.99.- | ST6GALNAC2 | -
MAR08171 | CMP-N-acetylneuraminate + GM1b -> CMP + GD1c + H+ | Golgi apparatus | 2.4.99.- | ST8SIA5 | 9199191
MAR08172 | CMP-N-acetylneuraminate + GA2 -> CMP + GM2alpha + H+ | Golgi apparatus | 2.4.99.- | ST6GALNAC2 | -
MAR08173 | GM2alpha + UDP-galactose -> GM1alpha + H+ + UDP | Golgi apparatus | 2.4.1.- | B3GNT3 | -
MAR08174 | CMP-N-acetylneuraminate + GM1alpha -> CMP + GD1beta + H+ | Golgi apparatus | 2.4.99.- | ST6GALNAC2 | -
MAR08184 | CMP-N-acetylneuraminate + LacCer pool -> CMP + GM3 + H+ | Golgi apparatus | 2.4.99.9 | ST3GAL5 | -
MAR08179 | CMP-N-acetylneuraminate + GM3 -> CMP + GD3 + H+ | Golgi apparatus | - | ST8SIA1 | -
MAR08180 | CMP-N-acetylneuraminate + GD3 -> CMP + GT3 + H+ | Golgi apparatus | 2.4.99.- | ST8SIA5 | 9199191
MAR08192 | GT3 + UDP-N-acetyl-D-galactosamine -> GT2 + H+ + UDP | Golgi apparatus | 2.4.1.92 | B4GALNT1 | -
MAR08187 | GT2 + UDP-galactose -> GT1c + H+ + UDP | Golgi apparatus | 2.4.1.62 | B3GALT4 | -
MAR08176 | CMP-N-acetylneuraminate + GT1c -> CMP + GQ1c + H+ | Golgi apparatus | 2.4.99.- | ST6GALNAC2 | -
MAR08177 | CMP-N-acetylneuraminate + GQ1c -> CMP + GP1c + H+ | Golgi apparatus | 2.4.99.- | ST8SIA5 | 1606358
MAR08183 | CMP-N-acetylneuraminate + GQ1c -> CMP + GP1calpha + H+ | Golgi apparatus | 2.4.99.- | ST8SIA5 | -
MAR08228 | acetyl-CoA + GT3 -> 9-O-acetylated-GT3 + CoA | Golgi apparatus | - | SLC33A1 | -
MAR08191 | GD3 + UDP-N-acetyl-D-galactosamine -> GD2 + H+ + UDP | Golgi apparatus | 2.4.1.92 | B4GALNT1 | -
MAR08186 | GD2 + UDP-galactose -> GD1b + H+ + UDP | Golgi apparatus | 2.4.1.62 | B3GALT4 | -
MAR08189 | CMP-N-acetylneuraminate + GD1b -> CMP + GT1b + H+ | Golgi apparatus | 2.4.99.4 | ST3GAL1 or ST3GAL4 or ST3GAL2 | -
MAR08178 | CMP-N-acetylneuraminate + GT1b -> CMP + GQ1balpha + H+ | Golgi apparatus | 2.4.99.- | ST6GALNAC6 | -
MAR08181 | CMP-N-acetylneuraminate + GT1b -> CMP + GQ1b + H+ | Golgi apparatus | 2.4.99.- | ST8SIA5 | 9199191
MAR08226 | acetyl-CoA + GD3 -> 9-O-acetylated-GD3 + CoA | Golgi apparatus | - | SLC33A1 | -
MAR08190 | GM3 + UDP-N-acetyl-D-galactosamine -> GM2 + H+ + UDP | Golgi apparatus | 2.4.1.92 | B4GALNT1 | -
MAR08185 | GM2 + UDP-galactose -> GM1 + H+ + UDP | Golgi apparatus | 2.4.1.62 | B3GALT4 | -
MAR08188 | CMP-N-acetylneuraminate + GM1 -> CMP + GD1a + H+ | Golgi apparatus | 2.4.99.4 | ST3GAL1 or ST3GAL4 or ST3GAL2 | -
MAR08175 | CMP-N-acetylneuraminate + GD1a -> CMP + GT1aalpha + H+ | Golgi apparatus | 2.4.99.- | ST6GALNAC6 | -
MAR08182 | CMP-N-acetylneuraminate + GD1a -> CMP + GT1a + H+ | Golgi apparatus | 2.4.99.- | ST8SIA5 | 9199191
MAR08197 | beta-GalNAc-globoside + H+ + UDP -> globoside + UDP-N-acetyl-D-galactosamine | lysosome | - | - | -
MAR08201 | alpha-GalNAc-globoside + H+ + UDP -> globoside + UDP-N-acetyl-D-galactosamine | lysosome | 3.2.1.49 | NAGA | -
beta-D-Galactosyl-1,4-beta-D-glucosylceramide galactohydrolase | H2O + LacCer pool -> galactose + glucosylceramide pool | lysosome | 3.2.1.23 | LCT and GLB1L and GLB1 and TMPPE | -
MAR08206 | D-galactosyl-N-acylsphingosine + PAPS -> H+ + PAP + sulfatide galactocerebroside | Golgi apparatus | 2.8.2.11 | GAL3ST1 | -
MAR08209 | H2O + sulfatide galactocerebroside -> D-galactosyl-N-acylsphingosine + H+ + sulfate | lysosome | - | ARSA | -
D-galactosyl-N-acylsphingosine galactohydrolase | D-galactosyl-N-acylsphingosine + H2O -> ceramide pool + galactose | lysosome | 3.2.1.46 | GALC | -
N-Acylsphingosine amidohydrolase | ceramide pool + H2O -> sphingosine + fatty acid pool | lysosome | - | ASAH1 | -
3'-Phosphoadenylylsulfate:digalactosylceramide 3'-sulfotransferase | digalactosylceramide + PAPS -> digalactosylceramidesulfate + H+ + PAP | Golgi apparatus | 2.8.2.11 | GAL3ST1 | -
Digalactosylceramide galactohydrolase | digalactosylceramide + H2O -> D-galactosyl-N-acylsphingosine + galactose | lysosome | 3.2.1.22 | GLA | -
MAR08224 | acetyl-CoA + GD3 -> 9-O-acetylated-GD3 + CoA | cytosol | - | SLC33A1 | -
MAR08227 | acetyl-CoA + GT3 -> 9-O-acetylated-GT3 + CoA | cytosol | - | SLC33A1 | -
3-sn-phosphatidate phosphohydrolase | H2O + sphinganine-1-phosphate -> Pi + sphinganine | endoplasmic reticulum | 3.1.3.- | SGPP1 | -
3-sn-phosphatidate phosphohydrolase | H2O + sphingosine-1-phosphate -> Pi + sphingosine | endoplasmic reticulum | 3.1.3.- | SGPP1 | -
Sphinganine-1-phosphate pamlmitaldehyde-lyase | sphinganine-1-phosphate -> ethanolamine-phosphate + hexadecanal | endoplasmic reticulum | 4.1.2.27 | SGPL1 | -
MAR08238 | H2O + sphingosine-1-phosphate -> ethanolamine-phosphate + H+ + palmitate | endoplasmic reticulum | 4.1.2.27 | SGPL1 | -
UDP-glucose:N-acylsphingosine D-glucosyltransferase | ceramide pool + UDP-glucose -> glucosylceramide pool + H+ + UDP | endoplasmic reticulum | 2.4.1.80 | UGCG | -
UDP-alpha-D-galactose:beta-D-glucosyl-(1<->1)-ceramide 4-beta-D-galactosyltransferase | glucosylceramide pool + UDP-galactose -> H+ + LacCer pool + UDP | endoplasmic reticulum | 2.4.1.- | GLT8D1 or B4GALT7 or PIGV or PIGB or POMGNT1 or B4GALT1 or UGGT2 or GALNTL5 or GALNT7 or B4GALT2 or A4GNT or B4GALT6 or PIGZ or GLT8D2 or B4GALT4 or GCNT7 or STT3A or UGGT1 or B4GALNT3 or PIGM or OGT or GBGT1 or B3GNT7 or B4GALT5 or B4GALT3 or B3GALT2 or B3GALNT2 or POGLUT1 or STT3B or B4GALNT2 or MGAT5B or B3GNT2 or B3GALT1 or FUT9 or POFUT3 or QTGAL or B3GNT4 or B3GNT5 or B3GNT8 or B3GNT3 or FUT7 or B4GALNT4 or B3GALT5 or B3GLCT or ALG1L1P or FUT4 or POFUT4 or B3GNT6 or GLT6D1 or MGAT4D or B3GNT9 or ALG1L2 | 10856719
Beta-1, 4 N-Acetylgalactosaminyltransferase | UDP-N-acetyl-D-galactosamine + Galactosyl Glucosyl Ceramide -> GA2 + H+ + UDP | Golgi apparatus | 2.4.1.92 | B4GALNT1 | 1601877, 8702839
Beta-Galactosidase, Lysosomal | H2O + Ganglioside Gm1 -> galactose + GM2 | lysosome | - | CTSA or GALNS or GLB1 or GM2A or PSAP or NEU1 | -
Hexosaminidase A, Lysosomal | GM2 + H2O -> GM3 + N-acetylgalactosamine | lysosome | - | HEXB and GM2A and HEXA | -
Sialidase, Lysosomal (Neu1) | GM3 + H2O -> N-acetylneuraminate + Galactosyl Glucosyl Ceramide | lysosome | - | CTSA and GALNS and GLB1 and NEU1 | -
Beta-Galactosidase, Lysosomal | H2O + GA1 -> galactose + GA2 | lysosome | - | CTSA or GALNS or GLB1 or GM2A or PSAP or NEU1 | -
Hexosaminidase A;Lysosomal Or Hexosaminidase B;Lysosomal | H2O + GA2 -> N-acetylgalactosamine + Galactosyl Glucosyl Ceramide | lysosome | - | (HEXB and GM2A and HEXA) or (HEXB and GM2A) | -
Beta-Galactosidase, Lysosomal | H2O + GD1b -> galactose + GD2 | lysosome | - | GLB1 | -
Hexosaminidase A, Lysosomal | H2O + GD2 -> N-acetylgalactosamine + GD3 | lysosome | - | HEXB and HEXA | -
Beta-Galactosidase Lysosomal | H2O + GM1alpha -> galactose + GM2alpha | lysosome | - | GLB1 | -
Alpha-Galactosidase, Lysosomal | globotriaosylceramide + H2O -> galactose + Galactosyl Glucosyl Ceramide | lysosome | - | GLA and PSAP | -
Sialidase, Cytosol (Neu2) | GD1a + H2O -> N-acetylneuraminate + Ganglioside Gm1 | cytosol | - | NEU2 | -
Sialidase, Cytosol (Neu2) | H2O + Ganglioside Gm1 -> GA1 + N-acetylneuraminate | cytosol | - | NEU2 | -
Sialidase, Cytosol (Neu2) | GD1b + H2O -> N-acetylneuraminate + Ganglioside Gm1 | cytosol | - | NEU2 | -
Sialidase, Plasma Membrane (Neu3) | GD1c + H2O -> N-acetylneuraminate + GM1b | extracellular | - | - | -
Sialidase, Plasma Membrane (Neu3) | H2O + GM1b -> N-acetylneuraminate + GA1 | extracellular | - | NEU3 | -
Sialidase, Plasma Membrane (Neu3) | H2O + GD1a -> N-acetylneuraminate + Ganglioside Gm1 | extracellular | - | NEU3 | -
Sialidase, Plasma Membrane (Neu3) | GQ1b + H2O -> N-acetylneuraminate + GT1b | extracellular | - | NEU3 | -
Sialidase, Plasma Membrane (Neu3) | H2O + GT1b -> N-acetylneuraminate + GD1b | extracellular | - | NEU3 | -
Sialidase, Plasma Membrane (Neu3) | H2O + GD1b -> N-acetylneuraminate + Ganglioside Gm1 | extracellular | - | NEU3 | -
Sialidase, Plasma Membrane (Neu3) | H2O + GD2 -> GM2 + N-acetylneuraminate | extracellular | - | NEU3 | -
Hexosaminidase A, Plasma Membrane | H2O + GM2 -> N-acetylgalactosamine + GM3 | extracellular | - | HEXB and GM2A and HEXA | -
Sialidase, Plasma Membrane (Neu3) | H2O + GM3 -> N-acetylneuraminate + Galactosyl Glucosyl Ceramide | extracellular | - | NEU3 | -
Beta-Galactosidase, Plasma Membrane | H2O + Galactosyl Glucosyl Ceramide -> galactose + glucosylceramide pool | extracellular | - | GLB1 | -
MAR00766 | galactose + glucosylceramide pool -> H2O + LacCer pool | extracellular | 3.2.1.23 | LCT or GLB1L or GLB1 | 12133002, 4475632, 5810070
Beta-Glucosidase, Plasma Membrane (Gba2) | glucosylceramide pool + H2O -> glucose + ceramide pool | extracellular | - | GBA2 | -
Sphingomyelin Synthase 2 | PC-LD pool + ceramide pool -> SM pool + 1,2-diacylglycerol-LD-PC pool | extracellular | - | SGMS2 | -
Alpha-N-Acetylneuraminate Alpha-2, 8-Sialyltransferase | GM3 + CMP-N-acetylneuraminate -> CMP + H+ + GD3 | extracellular | - | ST8SIA4 | -
Sialidase, Plasma Membrane (Neu3) | H2O + GD3 -> N-acetylneuraminate + GM3 | extracellular | - | NEU3 | -
Sialidase, Nucleus (Neu3 Or Neu1) | H2O + GD1a -> N-acetylneuraminate + Ganglioside Gm1 | nucleus | - | NEU3 or NEU1 | -
Sphingosine Kinase 2 | ATP + sphingosine -> ADP + H+ + sphingosine-1-phosphate | nucleus | - | SPHK2 | -
Sphingosine Kinase 2 | ATP + sphinganine -> ADP + H+ + sphinganine-1-phosphate | nucleus | - | SPHK2 | -
acyl-CoA:sphingosine N-acyltransferase | ceramide pool + CoA + H+ -> sphingosine + acyl-CoA pool | Golgi apparatus | 3.5.1.23 | ASAH1 or ACER1 or ACER2 or ASAH2 | 16940153
ceramide:phosphatidylcholine cholinephosphotransferase | ceramide pool + PC-LD pool -> SM pool + 1,2-diacylglycerol-LD-PC pool | Golgi apparatus | 2.7.8.27 | SGMS2 or SGMS1 | 17449912, 14976195, 14685263, 4339164, 4817756
Sphingomyelin cholinephosphohydrolase | H2O + SM pool -> ceramide pool + H+ + phosphocholine | Golgi apparatus | 3.1.4.12 | SMPD3 | -
Sphingomyelin Synthase | ceramide pool + PC-LD pool -> SM pool + 1,2-diacylglycerol-LD-PC pool | nucleus | - | - | -
Neutral Sphingomyelinase | H2O + SM pool -> H+ + ceramide pool + phosphocholine | nucleus | - | SMPD3 | -